One subsystem of AGORA2 Helicobacter pylori Hp P 4d, a genome-scale metabolic model of Helicobacter pylori Hp P 4d, version 2.01: 13 reactions and 17 genes.
Reactions are grouped by the subsystem they have in other AGORA2 strains.

1. Lysine biosynthesis AAA pathway 2/AcetylCoA to Lysine
   N2-Acetyl-L-aminoadipyl-delta-phosphate + NADPH => N2-Acetyl-L-aminoadipate semialdehyde + NADP+ + phosphate  (cytoplasm)
   Genes: AYS66_RS04885 or WP_000860975.1

2. N2-(D-1-carboxylethyl)-L-lysine:NADP+ oxidoreductase (L-lysine-forming)
   H2O + Lysopine + NADP+ <=> H+ + L-lysine + NADPH + Pyruvate  (cytoplasm)
   Genes: WP_000404485.1 or AYS66_RS05040

3. lysine decarboxylase, EC 4.1.1.18
   H+ + L-lysine => 1,5-Diaminopentane + CO2  (cytoplasm)
   Genes: WP_001158543.1 or AYS66_RS06400

4. 4-hydroxy-tetrahydrodipicolinate synthase
   L-Aspartate 4-semialdehyde + Pyruvate <=> 4-hydroxy-tetrahydrodipicolinate + H2O + H+  (cytoplasm)
   Genes: 992103.3.672.peg

5. 4-hydroxy-tetrahydrodipicolinate reductase
   4-hydroxy-tetrahydrodipicolinate + H+ + NADH <=> H2O + NAD+ + 2,3,4,5-Tetrahydrodipicolinate  (cytoplasm)
   Genes: 992103.3.725.peg

6. tetrahydrodipicolinate succinylase, EC 2.3.1.117
   H2O + Succinyl-CoA + 2,3,4,5-Tetrahydrodipicolinate => CoA + N-Succinyl-2-L-amino-6-oxoheptanedioate  (cytoplasm)
   Genes: 992103.3.846.peg

7. succinyldiaminopimelate transaminase, EC 2.6.1.17
   2-Oxoglutarate + N-Succinyl-LL-2,6-diaminoheptanedioate <=> L-glutamate + N-Succinyl-2-L-amino-6-oxoheptanedioate  (cytoplasm)
   Genes: 992103.3.844_9.peg

8. N6-(L-1,3-Dicarboxypropyl)-L-lysine:NAD+ oxidoreductase
   H2O + NAD+ + L-saccharopinate(1-) <=> L-allysine + L-glutamate + H+ + NADH  (cytoplasm)
   Genes: WP_025446055.1

9. N-acetyl-L,L-diaminopimelate deacetylase, EC 3.5.1.47
   H2O + N6-Acetyl-LL-2,6-diaminoheptanedioate <=> LL-2,6-Diaminoheptanedioate + Acetate  (cytoplasm)
   Genes: 992103.3.783_17.peg

10. diaminopimelate epimerase, EC 5.1.1.7
   LL-2,6-Diaminoheptanedioate <=> meso-2,6-Diaminoheptanedioate  (cytoplasm)
   Genes: AYS66_RS03800 or WP_000232363.1

11. diaminopimelate decarboxylase, EC 4.1.1.20
   meso-2,6-Diaminoheptanedioate + H+ => CO2 + L-lysine  (cytoplasm)
   Genes: 992103.3.668_21.peg

12. succinyl-diaminopimelate desuccinylase, EC 3.5.1.18
   H2O + N-Succinyl-LL-2,6-diaminoheptanedioate => LL-2,6-Diaminoheptanedioate + Succinate  (cytoplasm)
   Genes: 992103.3.444.peg

13. rxn01421
   2-oxoadipate(2-) + NAD+ + Ammonium <=> 2-aminomuconate(2-) + H2O + H+ + NADH  (cytoplasm)
   Genes: WP_001169315.1

Subsystem: Lysine metabolism